Cardiolipin Biosynthesis CL(a-13:0/i-16:0/i-22:0/a-21:0) (SMP0046836, PW047742)

Organism: Homo sapiens
Category: Disease

Reactions and transport:
1. NADH + Dihydroxyacetone phosphate + Hydrogen Ion => NAD + Glycerol 3-phosphate; enzyme: Glycerol-3-phosphate dehydrogenase [NAD(+)], cytoplasmic (GPD1)
2. Anteisotridecanoyl-CoA + Glycerol 3-phosphate => Coenzyme A + LPA(a-13:0/0:0); enzyme: Glycerol-3-phosphate acyltransferase 1, mitochondrial (GPAM)
3. Isohexadecanoyl-CoA + LPA(a-13:0/0:0) => Coenzyme A + PA(a-13:0/i-16:0); enzyme: 1-acyl-sn-glycerol-3-phosphate acyltransferase epsilon (AGPAT5)
4. Cytidine triphosphate + PA(a-13:0/i-16:0) => CDP-DG(a-13:0/i-16:0) + Pyrophosphate; enzyme: Phosphatidate cytidylyltransferase 2 (CDS2); EC 2.7.7.41
5. CDP-DG(a-13:0/i-16:0) + Glycerol 3-phosphate => Cytidine monophosphate + PGP(a-13:0/i-16:0); enzyme: CDP-diacylglycerol--glycerol-3-phosphate 3-phosphatidyltransferase, mitochondrial (PGS1); EC 2.7.8.5
6. Water + PGP(a-13:0/i-16:0) => Phosphate + PG(a-13:0/i-16:0); enzyme: Phosphatidylglycerophosphatase and protein-tyrosine phosphatase 1 (PTPMT1)
7. CDP-DG(i-22:0/a-21:0) + PG(a-13:0/i-16:0) => Cytidine monophosphate + CL(a-13:0/i-16:0/i-22:0/a-21:0); enzyme: Cardiolipin synthase (CRLS1)

Linked pathways:
Glycolysis via Dihydroxyacetone phosphate

Proteins:
Phosphatidate cytidylyltransferase 2 (CDS2, O95674); Cardiolipin synthase (CRLS1, Q9UJA2); CDP-diacylglycerol--glycerol-3-phosphate 3-phosphatidyltransferase, mitochondrial (PGS1, Q32NB8); Glycerol-3-phosphate acyltransferase 1, mitochondrial (GPAM, Q9HCL2); Glycerol-3-phosphate dehydrogenase [NAD(+)], cytoplasmic (GPD1, P21695); Phosphatidylglycerophosphatase and protein-tyrosine phosphatase 1 (PTPMT1, Q8WUK0); 1-acyl-sn-glycerol-3-phosphate acyltransferase epsilon (AGPAT5, Q9NUQ2)

Metabolites:
Anteisotridecanoyl-CoA; CDP-DG(a-13:0/i-16:0); CDP-DG(i-22:0/a-21:0); CL(a-13:0/i-16:0/i-22:0/a-21:0); Coenzyme A; Cytidine monophosphate; Cytidine triphosphate; Dihydroxyacetone phosphate; Glycerol 3-phosphate; Hydrogen Ion; Isohexadecanoyl-CoA; LPA(a-13:0/0:0); NAD; NADH; PA(a-13:0/i-16:0); PG(a-13:0/i-16:0); PGP(a-13:0/i-16:0); Phosphate; Pyrophosphate; Water

Description:
Cardiolipin (CL) is an important component of the inner mitochondrial membrane where it constitutes about 20% of the total lipid composition. It is essential for the optimal function of numerous enzymes that are involved in mitochondrial energy metabolism. (Wikipedia) Cardiolipin biosynthesis occurs mainly in the mitochondria, but there also exists an alternative synthesis route for CDP-diacylglycerol that takes place in the endoplasmic reticulum. This second route may supplement this pathway. All membrane-localized enzymes are coloured dark green in the image. First, dihydroxyacetone phosphate (or glycerone phosphate) from glycolysis is used by the cytosolic enzyme glycerol-3-phosphate dehydrogenase [NAD(+)] to synthesize sn-glycerol 3-phosphate. Second, the mitochondrial outer membrane enzyme glycerol-3-phosphate acyltransferase esterifies an acyl-group to the sn-1 position of sn-glycerol 3-phosphate to form 1-acyl-sn-glycerol 3-phosphate (lysophosphatidic acid or LPA). Third, the enzyme 1-acyl-sn-glycerol-3-phosphate acyltransferase converts LPA into phosphatidic acid (PA or 1,2-diacyl-sn-glycerol 3-phosphate) by esterifying an acyl-group to the sn-2 position of the glycerol backbone. PA is then transferred to the inner mitochondrial membrane to continue cardiolipin synthesis. Fourth, magnesium-dependent phosphatidate cytidylyltransferase catalyzes the conversion of PA into CDP-diacylglycerol. Fifth, CDP-diacylglycerol--glycerol-3-phosphate 3-phosphatidyltransferase synthesizes phosphatidylglycerophosphate (PGP). Sixth, phosphatidylglycerophosphatase and protein-tyrosine phosphatase dephosphorylates PGP to form phosphatidylglycerol (PG). Last, cardiolipin synthase catalyzes the synthesis of cardiolipin by transferring a phosphatidyl group from a second CDP-diacylglycerol to PG. It requires a divalent metal cation cofactor. Newly synthesized cardiolipins undergo remodeling, a process carried out by the enzyme tafazzin. A mutated tafazzin gene disrupts this post-synthetic remodeling and causes Barth syndrome (BTHS), an X-linked human disease (PMID: 16973164). BTHS patients seem to lack acyl specificity and consequently, many potential cardiolipin species can exist (PMID: 16226238).

References:
PMID 16678169, PMID 21173190, PMID 22409430, PMID 18238778, PMID 16460752, PMID 24549054, PMID 7772607, PMID 14702039, PMID 17974005